Transport, Inner Membrane in an organism or community that the file does not name (part 1 of 2)
Subsystem of SRR9220378.asm1 (Gibbons-Lab/2021_microbiome_course_data), a genome-scale metabolic model of an organism or community that the file does not name. It holds 200 reactions and 96 genes.
The model file names no subsystems; reactions are grouped by the subsystem or pathway that their identifiers have in BiGG, VMH, KEGG or MetaCyc, so a group may be only a fragment of its pathway.

1. 1,2 diacylglycerol transport via flipping (periplasm to cytoplasm, n-C14:0)
   1,2-Diacyl-sn-glycerol (ditetradecanoyl, n-C14:0) [periplasm] => 1,2-Diacyl-sn-glycerol (ditetradecanoyl, n-C14:0) [cytosol]

2. 1,2 diacylglycerol transport via flipping (periplasm to cytoplasm, n-C14:1)
   1,2-Diacyl-sn-glycerol (ditetradec-7-enoyl, n-C14:1) [periplasm] => 1,2-Diacyl-sn-glycerol (ditetradec-7-enoyl, n-C14:1) [cytosol]

3. 1,2 diacylglycerol transport via flipping (periplasm to cytoplasm, n-C16:0)
   1,2-Diacyl-sn-glycerol (dihexadecanoyl, n-C16:0) [periplasm] => 1,2-Diacyl-sn-glycerol (dihexadecanoyl, n-C16:0) [cytosol]

4. 1,2 diacylglycerol transport via flipping (periplasm to cytoplasm, n-C16:1)
   1,2-Diacyl-sn-glycerol (dihexadec-9-enoyl, n-C16:1) [periplasm] => 1,2-Diacyl-sn-glycerol (dihexadec-9-enoyl, n-C16:1) [cytosol]

5. 1,2 diacylglycerol transport via flipping (periplasm to cytoplasm, n-C18:0)
   1,2-Diacyl-sn-glycerol (dioctadecanoyl, n-C18:0) [periplasm] => 1,2-Diacyl-sn-glycerol (dioctadecanoyl, n-C18:0) [cytosol]

6. 1,2 diacylglycerol transport via flipping (periplasm to cytoplasm, n-C18:1)
   1,2-Diacyl-sn-glycerol (dioctadec-11-enoyl, n-C18:1) [periplasm] => 1,2-Diacyl-sn-glycerol (dioctadec-11-enoyl, n-C18:1) [cytosol]

7. 2 5 diketo D gluconate transport via proton symport  reversible  periplasm
   2,5-diketo-D-gluconate [periplasm] + H+ [periplasm] => 2,5-diketo-D-gluconate [cytosol] + H+ [cytosol]

8. 2-Acyl-sn-glycero-3-phosphoethanolamine (n-C12:0) transporter via facilitated diffusion (periplasm)
   2-Acyl-sn-glycero-3-phosphoethanolamine (n-C12:0) [periplasm] => 2-Acyl-sn-glycero-3-phosphoethanolamine (n-C12:0) [cytosol]

9. 2-Acyl-sn-glycero-3-phosphoethanolamine (n-C14:0) transporter via facilitated diffusion (periplasm)
   2-Acyl-sn-glycero-3-phosphoethanolamine (n-C14:0) [periplasm] => 2-Acyl-sn-glycero-3-phosphoethanolamine (n-C14:0) [cytosol]

10. 2-Acyl-sn-glycero-3-phosphoethanolamine (n-C14:1) transporter via facilitated diffusion (periplasm)
   2-Acyl-sn-glycero-3-phosphoethanolamine (n-C14:1) [periplasm] => 2-Acyl-sn-glycero-3-phosphoethanolamine (n-C14:1) [cytosol]

11. 2-Acyl-sn-glycero-3-phosphoethanolamine (n-C16:0) transporter via facilitated diffusion (periplasm)
   2-Acyl-sn-glycero-3-phosphoethanolamine (n-C16:0) [periplasm] => 2-Acyl-sn-glycero-3-phosphoethanolamine (n-C16:0) [cytosol]

12. 2-Acyl-sn-glycero-3-phosphoethanolamine (n-C16:1) transporter via facilitated diffusion (periplasm)
   2-Acyl-sn-glycero-3-phosphoethanolamine (n-C16:1) [periplasm] => 2-Acyl-sn-glycero-3-phosphoethanolamine (n-C16:1) [cytosol]

13. 2-Acyl-sn-glycero-3-phosphoethanolamine (n-C18:0) transporter via facilitated diffusion (periplasm)
   2-Acyl-sn-glycero-3-phosphoethanolamine (n-C18:0) [periplasm] => 2-Acyl-sn-glycero-3-phosphoethanolamine (n-C18:0) [cytosol]

14. 2-Acyl-sn-glycero-3-phosphoethanolamine (n-C18:1) transporter via facilitated diffusion (periplasm)
   2-Acyl-sn-glycero-3-phosphoethanolamine (n-C18:1) [periplasm] => 2-Acyl-sn-glycero-3-phosphoethanolamine (n-C18:1) [cytosol]

15. 2-Acyl-sn-glycero-3-phosphoglycerol (n-C12:0) transporter via facilitated diffusion (periplasm)
   2-Acyl-sn-glycero-3-phosphoglycerol (n-C12:0) [periplasm] => 2-Acyl-sn-glycero-3-phosphoglycerol (n-C12:0) [cytosol]

16. 2-Acyl-sn-glycero-3-phosphoglycerol (n-C14:0) transporter via facilitated diffusion (periplasm)
   2-Acyl-sn-glycero-3-phosphoglycerol (n-C14:0) [periplasm] => 2-Acyl-sn-glycero-3-phosphoglycerol (n-C14:0) [cytosol]

17. 2-Acyl-sn-glycero-3-phosphoglycerol (n-C14:1) transporter via facilitated diffusion (periplasm)
   2-Acyl-sn-glycero-3-phosphoglycerol (n-C14:1) [periplasm] => 2-Acyl-sn-glycero-3-phosphoglycerol (n-C14:1) [cytosol]

18. 2-Acyl-sn-glycero-3-phosphoglycerol (n-C16:0) transporter via facilitated diffusion (periplasm)
   2-Acyl-sn-glycero-3-phosphoglycerol (n-C16:0) [periplasm] => 2-Acyl-sn-glycero-3-phosphoglycerol (n-C16:0) [cytosol]

19. 2-Acyl-sn-glycero-3-phosphoglycerol (n-C16:1) transporter via facilitated diffusion (periplasm)
   2-Acyl-sn-glycero-3-phosphoglycerol (n-C16:1) [periplasm] => 2-Acyl-sn-glycero-3-phosphoglycerol (n-C16:1) [cytosol]

20. 2-Acyl-sn-glycero-3-phosphoglycerol (n-C18:0) transporter via facilitated diffusion (periplasm)
   2-Acyl-sn-glycero-3-phosphoglycerol (n-C18:0) [periplasm] => 2-Acyl-sn-glycero-3-phosphoglycerol (n-C18:0) [cytosol]

21. 2-Acyl-sn-glycero-3-phosphoglycerol (n-C18:1) transporter via facilitated diffusion (periplasm)
   2-Acyl-sn-glycero-3-phosphoglycerol (n-C18:1) [periplasm] => 2-Acyl-sn-glycero-3-phosphoglycerol (n-C18:1) [cytosol]

22. 3OXOADPt LPAREN pp RPAREN
   3-Oxoadipate [periplasm] + H+ [periplasm] => 3-Oxoadipate [cytosol] + H+ [cytosol]
   Genes: k141_16_425

23. 3,4DHBZ1t LPAREN pp RPAREN
   3,4-Dihydroxybenzoate [periplasm] + H+ [periplasm] => 3,4-Dihydroxybenzoate [cytosol] + H+ [cytosol]
   Genes: k141_11_49

24. 4 Oxopentanoate transport via Na symport
   4 Oxopentanoate [periplasm] + Sodium [periplasm] => 4 Oxopentanoate [cytosol] + Sodium [cytosol]

25. 5-Dehydro-D-gluconate transport via proton symport, reversible (periplasm)
   5-Dehydro-D-gluconate [periplasm] + H+ [periplasm] => 5-Dehydro-D-gluconate [cytosol] + H+ [cytosol]
   Genes: k141_12_281

26. 4-aminobutyrate transport in via proton symport (periplasm)
   4-Aminobutanoate [periplasm] + H+ [periplasm] => 4-Aminobutanoate [cytosol] + H+ [cytosol]
   Genes: k141_12_181

27. N-Acetyl-D-glucosamine transport via PEP:Pyr PTS  (periplasm)
   N-Acetyl-D-glucosamine [periplasm] + Phosphoenolpyruvate [cytosol] => N-Acetyl-D-glucosamine 6-phosphate [cytosol] + Pyruvate [cytosol]
   Genes: k141_12_114 or k141_12_308 or (k141_12_114 and k141_12_308)

28. Adenine transport via proton symport (reversible) (periplasm)
   Adenine [periplasm] + H+ [periplasm] => Adenine [cytosol] + H+ [cytosol]
   Genes: k141_12_195 or k141_16_279

29. Adenosine transport in via proton symport (periplasm)
   Adenosine [periplasm] + H+ [periplasm] => Adenosine [cytosol] + H+ [cytosol]

30. 2-oxoglutarate reversible transport via symport (periplasm)
   2-Oxoglutarate [periplasm] + H+ [periplasm] => 2-Oxoglutarate [cytosol] + H+ [cytosol]
   Genes: k141_16_425

31. D-alanyl-D-alanine (DalaDala) transport via ABC system (periplasm)
   D-Alanyl-D-alanine [periplasm] + ATP [cytosol] + H2O [cytosol] => ADP [cytosol] + D-Alanyl-D-alanine [cytosol] + H+ [cytosol] + Phosphate [cytosol]
   Genes: (k141_11_41 and k141_16_528 and k141_16_529) or (k141_11_38 and k141_11_39 and k141_11_42 and k141_11_70) or (k141_11_38 and k141_11_39 and k141_11_70 and k141_16_528) or (k141_11_38 and k141_11_39 and k141_11_42 and k141_11_68 and k141_11_70) or (k141_11_38 and k141_11_39 and k141_11_42 and k141_11_70 and k141_16_528) or (k141_11_38 and k141_11_39 and k141_11_70 and k141_16_528 and k141_6_44) or (k141_11_38 and k141_11_42 and k141_11_68 and k141_11_70 and k141_16_529)

32. L-alanine transport via ABC system (periplasm)
   L-Alanine [periplasm] + ATP [cytosol] + H2O [cytosol] => ADP [cytosol] + L-Alanine [cytosol] + H+ [cytosol] + Phosphate [cytosol]
   Genes: k141_12_29 and k141_12_30 and k141_12_31 and k141_12_32

33. L-alanine transport in via proton symport (periplasm)
   L-Alanine [periplasm] + H+ [periplasm] => L-Alanine [cytosol] + H+ [cytosol]
   Genes: k141_15_91

34. L-arginine transport via ABC system (periplasm), EC 3.6.3.21
   L-Arginine [periplasm] + ATP [cytosol] + H2O [cytosol] => ADP [cytosol] + L-Arginine [cytosol] + H+ [cytosol] + Phosphate [cytosol]
   Genes: k141_16_361 or k141_16_414 or (k141_12_6 and k141_16_301) or (k141_12_6 and k141_16_414) or (k141_16_414 and k141_8_25) or (k141_16_418 and k141_16_419) or (k141_11_210 and k141_12_7 and k141_16_301) or (k141_11_210 and k141_12_7 and k141_16_302) or (k141_12_6 and k141_12_8 and k141_16_414) or (k141_12_6 and k141_16_301 and k141_16_414) or (k141_12_7 and k141_16_417 and k141_16_512) or (k141_15_75 and k141_16_302 and k141_16_414)

35. L lysine transport in via proton symport  periplasm
   L-Arginine [periplasm] + H+ [periplasm] => L-Arginine [cytosol] + H+ [cytosol]
   Genes: k141_6_131

36. L-aspartate transport via ABC system (periplasm), EC 3.6.3.21
   L-Aspartate [periplasm] + ATP [cytosol] + H2O [cytosol] => ADP [cytosol] + L-Aspartate [cytosol] + H+ [cytosol] + Phosphate [cytosol]
   Genes: (k141_16_415 and k141_16_417) or (k141_16_417 and k141_16_513) or (k141_12_7 and k141_16_417 and k141_16_512)

37. Beta-alanine transport in via proton symport (periplasm)
   Beta-Alanine [periplasm] + H+ [periplasm] => Beta-Alanine [cytosol] + H+ [cytosol]
   Genes: k141_15_91

38. Bicarbonate transport via ABC system (periplasm)
   ATP [cytosol] + H2O [cytosol] + Bicarbonate [periplasm] => ADP [cytosol] + H+ [cytosol] + Bicarbonate [cytosol] + Phosphate [cytosol]
   Genes: k141_16_274

39. Benzyl alcohol transport in via proton symport (periplasm)
   Benzyl alcohol [periplasm] + H+ [periplasm] => Benzyl alcohol [cytosol] + H+ [cytosol]

40. Calcium transport via ABC system (periplasm), EC 3.6.3.8
   ATP [cytosol] + Calcium [periplasm] + H2O [cytosol] => ADP [cytosol] + Calcium [cytosol] + H+ [cytosol] + Phosphate [cytosol]
   Genes: k141_11_32 or k141_8_2

41. L-Cysteinylglycine (Cys-Gly) transport via ABC system (periplasm)
   ATP [cytosol] + Cys Gly [periplasm] + H2O [cytosol] => ADP [cytosol] + Cys Gly [cytosol] + H+ [cytosol] + Phosphate [cytosol]
   Genes: (k141_11_38 and k141_11_39 and k141_11_42 and k141_11_70) or (k141_11_38 and k141_11_39 and k141_11_70 and k141_16_528) or (k141_11_38 and k141_11_39 and k141_11_42 and k141_11_68 and k141_11_70) or (k141_11_38 and k141_11_39 and k141_11_42 and k141_11_70 and k141_16_528) or (k141_11_38 and k141_11_39 and k141_11_70 and k141_16_528 and k141_6_44) or (k141_11_38 and k141_11_42 and k141_11_68 and k141_11_70 and k141_16_529)

42. Choline transport via ABC system (periplasm)
   ATP [cytosol] + Choline [periplasm] + H2O [cytosol] => ADP [cytosol] + Choline [cytosol] + H+ [cytosol] + Phosphate [cytosol]
   Genes: k141_12_14 or k141_16_209

43. Chitobiose transport via PEP:Pyr PTS (periplasm)
   N,N'-diacetylchitobiose [periplasm] + Phosphoenolpyruvate [cytosol] => Diacetylchitobiose-6-phosphate [cytosol] + Pyruvate [cytosol]
   Genes: k141_12_308

44. Citrate proton symport periplasm
   Citrate [periplasm] + H+ [periplasm] => Citrate [cytosol] + H+ [cytosol]
   Genes: k141_16_425

45. Chloramphenicol transport via diffusion  periplasm to cytosol
   Chloramphenicol [periplasm] => Chloramphenicol [cytosol]

46. CO2 transporter via diffusion (periplasm)
   CO2 [periplasm] <=> CO2 [cytosol]
   Genes: none (spontaneous)

47. Creatine transport via proton symport  reversible  periplasm
   Creatine cytosol [periplasm] + H+ [periplasm] => Creatine cytosol [cytosol] + H+ [cytosol]
   Genes: k141_16_425

48. L-carnitine transport via ABC system (periplasm)
   ATP [cytosol] + L-Carnitine [periplasm] + H2O [cytosol] => ADP [cytosol] + L-Carnitine [cytosol] + H+ [cytosol] + Phosphate [cytosol]
   Genes: k141_10_68 or k141_16_507 or (k141_10_68 and k141_19_10)

49. L-carnitine outward transport (H+ antiport)
   L-Carnitine [periplasm] + H+ [periplasm] => L-Carnitine [cytosol] + H+ [cytosol]
   Genes: k141_16_425

50. Cretinine transport via proton symport  reversible  periplasm
   Creatinine [periplasm] + H+ [periplasm] => Creatinine [cytosol] + H+ [cytosol]

51. Crotonobetaine transport via ABC system (periplasm)
   ATP [cytosol] + Crotonobetaine [periplasm] + H2O [cytosol] => ADP [cytosol] + Crotonobetaine [cytosol] + H+ [cytosol] + Phosphate [cytosol]
   Genes: k141_10_68 or k141_16_507 or (k141_10_68 and k141_19_10)

52. Cronobetaine outward transport (H+ antiport)
   Crotonobetaine [periplasm] + H+ [periplasm] <=> Crotonobetaine [cytosol] + H+ [cytosol]
   Genes: k141_16_425

53. Copper transport via ABC system (periplasm), EC 3.6.3.4
   ATP [cytosol] + Copper [periplasm] + H2O [cytosol] => ADP [cytosol] + Copper [cytosol] + H+ [cytosol] + Phosphate [cytosol]
   Genes: k141_16_314 or k141_17_7

54. Cytidine transport in via proton symport (periplasm)
   Cytidine [periplasm] + H+ [periplasm] => Cytidine [cytosol] + H+ [cytosol]

55. Co transport via diffusion (periplasm to cytosol)
   Carbon monoxide [periplasm] <=> Carbon monoxide [cytosol]
   Genes: none (spontaneous)

56. D-alanine transport via ABC peptide transporter
   D-Alanine [periplasm] + ATP [cytosol] + H2O [cytosol] => ADP [cytosol] + D-Alanine [cytosol] + H+ [cytosol] + Phosphate [cytosol]
   Genes: k141_12_29 and k141_12_30 and k141_12_31 and k141_12_32

57. D-alanine transport in via proton symport (periplasm)
   D-Alanine [periplasm] + H+ [periplasm] => D-Alanine [cytosol] + H+ [cytosol]
   Genes: k141_15_91

58. D-serine transport in via proton symport (periplasm)
   H+ [periplasm] + D-Serine [periplasm] => H+ [cytosol] + D-Serine [cytosol]
   Genes: k141_15_91

59. 1-deoxy-d-xyluose transport
   1-deoxy-D-xylulose [periplasm] + H+ [periplasm] => 1-deoxy-D-xylulose [cytosol] + H+ [cytosol]

60. Ethanolamine transport in via proton symport
   Ethanolamine [periplasm] + H+ [periplasm] => Ethanolamine [cytosol] + H+ [cytosol]
   Genes: k141_16_520

61. Formaldehyde transport via diffusion (periplasm)
   Formaldehyde [periplasm] <=> Formaldehyde [cytosol]
   Genes: none (spontaneous)

62. Enterochelin transport2 via ABC system periplasm
   ATP [cytosol] + Enterochelin [cytosol] + H2O [cytosol] => ADP [cytosol] + Enterochelin [periplasm] + H+ [cytosol] + Phosphate [cytosol]
   Genes: k141_19_65

63. Fructose transport via PEP:Pyr PTS (f6p generating) (periplasm)
   D-Fructose [periplasm] + Phosphoenolpyruvate [cytosol] => D-Fructose 6-phosphate [cytosol] + Pyruvate [cytosol]
   Genes: k141_12_308

64. D-fructose transport via PEP:Pyr PTS (periplasm)
   D-Fructose [periplasm] + Phosphoenolpyruvate [cytosol] => D-Fructose 1-phosphate [cytosol] + Pyruvate [cytosol]
   Genes: k141_12_308

65. Sn-glycerol-3-phosphocholine transport via ABC system (periplasm)
   ATP [cytosol] + Sn-Glycero-3-phosphocholine [periplasm] + H2O [cytosol] => ADP [cytosol] + Sn-Glycero-3-phosphocholine [cytosol] + H+ [cytosol] + Phosphate [cytosol]
   Genes: (k141_0_7 and k141_15_5 and k141_8_11) or (k141_15_5 and k141_17_63 and k141_8_11) or (k141_15_5 and k141_19_40 and k141_8_11)

66. Sn-glycerol-3-phosphoethanolamine transport via ABC system (periplasm)
   ATP [cytosol] + Sn-Glycero-3-phosphoethanolamine [periplasm] + H2O [cytosol] => ADP [cytosol] + Sn-Glycero-3-phosphoethanolamine [cytosol] + H+ [cytosol] + Phosphate [cytosol]
   Genes: (k141_0_7 and k141_15_5 and k141_8_11) or (k141_15_5 and k141_17_63 and k141_8_11) or (k141_15_5 and k141_19_40 and k141_8_11)

67. Sn-glycerol-3-phosphoglycerol transport via ABC system (periplasm)
   ATP [cytosol] + Glycerophosphoglycerol [periplasm] + H2O [cytosol] => ADP [cytosol] + Glycerophosphoglycerol [cytosol] + H+ [cytosol] + Phosphate [cytosol]
   Genes: (k141_0_7 and k141_15_5 and k141_8_11) or (k141_15_5 and k141_17_63 and k141_8_11) or (k141_15_5 and k141_19_40 and k141_8_11)

68. Sn-glycerol-3-phosphoethanolamine transport via ABC system (periplasm)
   ATP [cytosol] + Sn-Glycero-3-phospho-1-inositol [periplasm] + H2O [cytosol] => ADP [cytosol] + Sn-Glycero-3-phospho-1-inositol [cytosol] + H+ [cytosol] + Phosphate [cytosol]
   Genes: (k141_0_7 and k141_15_5 and k141_8_11) or (k141_15_5 and k141_17_63 and k141_8_11) or (k141_15_5 and k141_19_40 and k141_8_11)

69. D-galactose transport via ABC system (periplasm), EC 3.6.3.17
   ATP [cytosol] + D-Galactose [periplasm] + H2O [cytosol] => ADP [cytosol] + D-Galactose [cytosol] + H+ [cytosol] + Phosphate [cytosol]
   Genes: k141_16_406 or (k141_16_404 and k141_16_405 and k141_16_407) or (k141_16_404 and k141_16_405 and k141_16_406 and k141_16_407)

70. D-gluconate transport via proton symport, reversible (periplasm)
   D-Gluconate [periplasm] + H+ [periplasm] => D-Gluconate [cytosol] + H+ [cytosol]
   Genes: k141_12_281

71. D-glucose transport via ABC system (periplasm), EC 3.6.3.17
   ATP [cytosol] + D-Glucose [periplasm] + H2O [cytosol] => ADP [cytosol] + D-Glucose [cytosol] + H+ [cytosol] + Phosphate [cytosol]
   Genes: k141_16_406 or (k141_12_45 and k141_19_41 and k141_19_48 and k141_8_11)

72. D-glucose transport via PEP:Pyr PTS (periplasm)
   D-Glucose [periplasm] + Phosphoenolpyruvate [cytosol] => D-Glucose 6-phosphate [cytosol] + Pyruvate [cytosol]
   Genes: k141_12_308

73. L-glutamine transport via ABC system (periplasm), EC 3.6.3.21
   ATP [cytosol] + L-Glutamine [periplasm] + H2O [cytosol] => ADP [cytosol] + L-Glutamine [cytosol] + H+ [cytosol] + Phosphate [cytosol]
   Genes: (k141_12_6 and k141_16_419) or (k141_16_417 and k141_16_419) or (k141_16_418 and k141_16_419)

74. Glutarate reversible transport via symport  periplasm
   Glutarate [periplasm] + H+ [periplasm] => Glutarate [cytosol] + H+ [cytosol]
   Genes: k141_16_425

75. L-glutamate transport via ABC system (periplasm), EC 3.6.3.21
   ATP [cytosol] + L-Glutamate [periplasm] + H2O [cytosol] => ADP [cytosol] + L-Glutamate [cytosol] + H+ [cytosol] + Phosphate [cytosol]
   Genes: (k141_16_415 and k141_16_417) or (k141_16_417 and k141_16_513) or (k141_12_7 and k141_16_417 and k141_16_512)

76. Glyceraldehyde facilitated diffusion (periplasm)
   D-Glyceraldehyde [periplasm] <=> D-Glyceraldehyde [cytosol]
   Genes: k141_6_20

77. Sn-Glycerol 3-phosphate transport via ABC system (periplasm), EC 3.6.3.20
   ATP [cytosol] + Glycerol 3-phosphate [periplasm] + H2O [cytosol] => ADP [cytosol] + Glycerol 3-phosphate [cytosol] + H+ [cytosol] + Phosphate [cytosol]
   Genes: (k141_0_7 and k141_15_5 and k141_8_11) or (k141_15_5 and k141_17_63 and k141_8_11) or (k141_15_5 and k141_19_40 and k141_8_11)

78. Glycerol transport via channel (periplasm)
   Glycerol [cytosol] <=> Glycerol [periplasm]
   Genes: k141_6_20 (can also be spontaneous)

79. Guanosine transport in via proton symport (periplasm)
   Guanosine [periplasm] + H+ [periplasm] => Guanosine [cytosol] + H+ [cytosol]

80. Guanine transport in via proton symport (periplasm)
   Guanine [periplasm] + H+ [periplasm] => Guanine [cytosol] + H+ [cytosol]
   Genes: k141_12_195 or k141_16_279

81. Guanine transport via diffusion (periplasm)
   Guanine [periplasm] <=> Guanine [cytosol]
   Genes: k141_12_195

82. H2O transport via diffusion (periplasm)
   H2O [periplasm] <=> H2O [cytosol]
   Genes: none (spontaneous)

83. Hydrogen transport diffusion (periplasm)
   Hydrogen [periplasm] <=> Hydrogen [cytosol]
   Genes: none (spontaneous)

84. Mercury  Hg2  transport via diffusion  periplasm to cytoplasm
   Mercury charged 2 [periplasm] => Mercury charged 2 [cytosol]

85. L-histidine transport via ABC system (periplasm), EC 3.6.3.21
   ATP [cytosol] + H2O [cytosol] + L-Histidine [periplasm] => ADP [cytosol] + H+ [cytosol] + L-Histidine [cytosol] + Phosphate [cytosol]
   Genes: k141_16_361 or (k141_12_6 and k141_16_414) or (k141_16_414 and k141_16_416) or (k141_12_6 and k141_16_301 and k141_16_414) or (k141_12_7 and k141_16_417 and k141_16_512) or (k141_12_29 and k141_12_30 and k141_12_31 and k141_12_32)

86. L-histidine reversible transport via proton symport (periplasm)
   H+ [periplasm] + L-Histidine [periplasm] => H+ [cytosol] + L-Histidine [cytosol]
   Genes: k141_15_99

87. Hypoxanthine transport in via proton symport (periplasm)
   H+ [periplasm] + Hypoxanthine [periplasm] => H+ [cytosol] + Hypoxanthine [cytosol]
   Genes: k141_12_195

88. Hypoxanthine transport (periplasm)
   Hypoxanthine [periplasm] <=> Hypoxanthine [cytosol]
   Genes: k141_12_195

89. L-idonate transport via proton symport, reversible (periplasm), EC 3.6.3
   H+ [periplasm] + L-Idonate [periplasm] => H+ [cytosol] + L-Idonate [cytosol]
   Genes: k141_12_281

90. L-isoleucine transport via ABC system (periplasm)
   ATP [cytosol] + H2O [cytosol] + L-Isoleucine [periplasm] => ADP [cytosol] + H+ [cytosol] + L-Isoleucine [cytosol] + Phosphate [cytosol]
   Genes: (k141_12_7 and k141_16_417 and k141_16_512) or (k141_12_29 and k141_12_30 and k141_12_31 and k141_12_32)

91. L-leucine transport via ABC system (periplasm)
   ATP [cytosol] + H2O [cytosol] + L-Leucine [periplasm] => ADP [cytosol] + H+ [cytosol] + L-Leucine [cytosol] + Phosphate [cytosol]
   Genes: (k141_12_7 and k141_16_417 and k141_16_512) or (k141_12_29 and k141_12_30 and k141_12_31 and k141_12_32)

92. L-lysine transport via ABC system (periplasm), EC 3.6.3.21
   ATP [cytosol] + H2O [cytosol] + L-Lysine [periplasm] => ADP [cytosol] + H+ [cytosol] + L-Lysine [cytosol] + Phosphate [cytosol]
   Genes: k141_16_361 or k141_16_414 or (k141_12_6 and k141_16_301) or (k141_12_6 and k141_16_414) or (k141_16_301 and k141_16_417) or (k141_16_418 and k141_16_419) or (k141_12_6 and k141_12_8 and k141_16_414) or (k141_12_6 and k141_16_301 and k141_16_414) or (k141_16_301 and k141_16_414 and k141_16_418 and k141_16_510)

93. L-lysine transport in via proton symport (periplasm)
   H+ [periplasm] + L-Lysine [periplasm] => H+ [cytosol] + L-Lysine [cytosol]
   Genes: k141_6_131

94. Maltohexaose transport via ABC system (periplasm)
   ATP [cytosol] + H2O [cytosol] + Maltohexaose [periplasm] => ADP [cytosol] + H+ [cytosol] + Maltohexaose [cytosol] + Phosphate [cytosol]
   Genes: k141_19_60 and k141_8_11

95. Maltose transport via ABC system (periplasm), EC 3.6.3.19
   ATP [cytosol] + H2O [cytosol] + Maltose [periplasm] => ADP [cytosol] + H+ [cytosol] + Maltose [cytosol] + Phosphate [cytosol]
   Genes: k141_19_60 and k141_8_11

96. Maltose transport via PEP:Pyr PTS (periplasm)
   Maltose [periplasm] + Phosphoenolpyruvate [cytosol] => Maltose 6'-phosphate [cytosol] + Pyruvate [cytosol]
   Genes: k141_12_308

97. D-mannose transport via PEP:Pyr PTS (periplasm)
   D-Mannose [periplasm] + Phosphoenolpyruvate [cytosol] => D-Mannose 6-phosphate [cytosol] + Pyruvate [cytosol]
   Genes: k141_12_308

98. Methanol reversible transport via diffusion (periplasm)
   Methanol [periplasm] <=> Methanol [cytosol]
   Genes: none (spontaneous)

99. D-methionine transport via ABC system (periplasm)
   ATP [cytosol] + H2O [cytosol] + D-Methionine [periplasm] => ADP [cytosol] + H+ [cytosol] + D-Methionine [cytosol] + Phosphate [cytosol]
   Genes: (k141_10_109 and k141_16_507) or (k141_10_107 and k141_10_109 and k141_16_507)

100. L-methionine transport via ABC system (periplasm)
   ATP [cytosol] + H2O [cytosol] + L-Methionine [periplasm] => ADP [cytosol] + H+ [cytosol] + L-Methionine [cytosol] + Phosphate [cytosol]
   Genes: (k141_10_109 and k141_16_507) or (k141_10_107 and k141_10_109 and k141_16_507) or (k141_12_7 and k141_16_417 and k141_16_512)

101. S-methylmethionine permease (periplasm)
   H+ [periplasm] + S-Methyl-L-methionine [periplasm] => H+ [cytosol] + S-Methyl-L-methionine [cytosol]
   Genes: k141_6_131

102. Manganese (Mn+2) transport in via proton symport (periplasm)
   H+ [periplasm] + Manganese [periplasm] => H+ [cytosol] + Manganese [cytosol]
   Genes: k141_10_22 or k141_17_109